# Metabolic pathways - Ruania alkalisoli (part 3 of 7)
KEGG pathway halt01100
Organism: Ruania alkalisoli (Prokaryotes > Bacteria > Actinomycetota > Ruania)
Derived from the reference map by orthology, which does not show that the pathway is active here.

## beta-Oxidation (module M00087, partly present)
24) 3-Oxohexanoyl-CoA <=> Butanoyl-CoA + Acetyl-CoA. Acetyl-CoA + Butanoyl-CoA <=> CoA + 3-Oxohexanoyl-CoA (R01177, EC 2.3.1.16, 2.3.1.9). Catalysed by acetyl-CoA C-acetyltransferase: IM660_16760, IM660_17650; acetyl-CoA acyltransferase: IM660_10165.
25) Butanoyl-CoA <=> Crotonoyl-CoA. Butanoyl-CoA + FAD <=> FADH2 + Crotonoyl-CoA (R01175, EC 1.3.3.6). Catalysed by acyl-CoA oxidase: IM660_16750.
26) Crotonoyl-CoA <=> (S)-3-Hydroxybutanoyl-CoA. Reaction R03026. No gene is listed for this step.
27) (S)-3-Hydroxybutanoyl-CoA <=> Acetoacetyl-CoA. Reaction R01975. No gene is listed for this step.
28) Acetoacetyl-CoA <=> Acetyl-CoA. 2 Acetyl-CoA <=> CoA + Acetoacetyl-CoA (R00238, EC 2.3.1.16, 2.3.1.9). Catalysed by acetyl-CoA C-acetyltransferase: IM660_16760, IM660_17650; acetyl-CoA acyltransferase: IM660_10165.

## Tetrahydrofolate biosynthesis, GTP => THF (module M00126, partly present)
1) GTP <=> Formamidopyrimidine nucleoside triphosphate. GTP + H2O <=> Formamidopyrimidine nucleoside triphosphate (R00428, EC 3.5.4.16). Catalysed by GTP cyclohydrolase IA: folE (IM660_03650).
2) Formamidopyrimidine nucleoside triphosphate <=> 2,5-Diaminopyrimidine nucleoside triphosphate. Formamidopyrimidine nucleoside triphosphate + H2O <=> 2,5-Diaminopyrimidine nucleoside triphosphate + Formate (R05046, EC 3.5.4.16). Catalysed by GTP cyclohydrolase IA: folE.
3) 2,5-Diaminopyrimidine nucleoside triphosphate <=> 2,5-Diamino-6-(5'-triphosphoryl-3',4'-trihydroxy-2'-oxopentyl)-amino-4-oxopyrimidine (R05048, EC 3.5.4.16). Catalysed by GTP cyclohydrolase IA: folE.
4) 2,5-Diamino-6-(5'-triphosphoryl-3',4'-trihydroxy-2'-oxopentyl)-amino-4-oxopyrimidine <=> 7,8-Dihydroneopterin 3'-triphosphate. 7,8-Dihydroneopterin 3'-triphosphate + H2O <=> 2,5-Diamino-6-(5'-triphosphoryl-3',4'-trihydroxy-2'-oxopentyl)-amino-4-oxopyrimidine (R04639, EC 3.5.4.16). Catalysed by GTP cyclohydrolase IA: folE.
5) 7,8-Dihydroneopterin 3'-triphosphate <=> Dihydroneopterin phosphate. Reaction R04638. No gene is listed for this step.
6) Dihydroneopterin phosphate <=> 7,8-Dihydroneopterin. Reaction R04621. No gene is listed for this step.
7) 7,8-Dihydroneopterin <=> 6-(Hydroxymethyl)-7,8-dihydropterin. 7,8-Dihydroneopterin <=> Glycolaldehyde + 6-(Hydroxymethyl)-7,8-dihydropterin (R03504, EC 4.1.2.25). Catalysed by dihydroneopterin aldolase / 2-amino-4-hydroxy-6-hydroxymethyldihydropteridine diphosphokinase: folK (IM660_03660).
8) 6-(Hydroxymethyl)-7,8-dihydropterin <=> 6-Hydroxymethyl-7,8-dihydropterin diphosphate. ATP + 6-(Hydroxymethyl)-7,8-dihydropterin <=> AMP + 6-Hydroxymethyl-7,8-dihydropterin diphosphate (R03503, EC 2.7.6.3). Catalysed by dihydroneopterin aldolase / 2-amino-4-hydroxy-6-hydroxymethyldihydropteridine diphosphokinase: folK.
9) From the product of step 7: 6-(Hydroxymethyl)-7,8-dihydropterin <=> Dihydropteroate. 6-(Hydroxymethyl)-7,8-dihydropterin + 4-Aminobenzoate <=> Dihydropteroate + H2O (R03066, EC 2.5.1.15). Catalysed by dihydropteroate synthase: folP (IM660_03655), folP (IM660_05000).
10) From the product of step 8: 6-Hydroxymethyl-7,8-dihydropterin diphosphate <=> Dihydropteroate. 6-Hydroxymethyl-7,8-dihydropterin diphosphate + 4-Aminobenzoate <=> Diphosphate + Dihydropteroate (R03067, EC 2.5.1.15). Catalysed by dihydropteroate synthase: folP.
11) Dihydropteroate <=> Dihydrofolate. ATP + Dihydropteroate + L-Glutamate <=> ADP + Orthophosphate + Dihydrofolate (R02237, EC 6.3.2.12, 6.3.2.17). Catalysed by dihydrofolate synthase / folylpolyglutamate synthase: IM660_07270.
12) Dihydrofolate <=> Tetrahydrofolate. Tetrahydrofolate + NAD+ <=> Dihydrofolate + NADH + H+ (R00936, EC 1.5.1.3). Catalysed by dihydrofolate reductase: IM660_05885. Alternatively: Tetrahydrofolate + NADP+ <=> Dihydrofolate + NADPH + H+ (R00939, EC 1.5.1.3). Catalysed by dihydrofolate reductase: IM660_05885.

## Reductive citrate cycle (Arnon-Buchanan cycle) (module M00173, partly present)
1) Acetyl-CoA <=> Pyruvate. Reaction R01196 or R10866. No gene is listed for this step.
2) Pyruvate <=> Phosphoenolpyruvate. ATP + Pyruvate + H2O <=> AMP + Phosphoenolpyruvate + Orthophosphate (R00199, EC 2.7.9.2). Catalysed by pyruvate, water dikinase: IM660_00430. Alternatively: ATP + Pyruvate + Orthophosphate <=> AMP + Phosphoenolpyruvate + Diphosphate (R00206, EC 2.7.9.1). Catalysed by pyruvate, orthophosphate dikinase: IM660_05975.
3) Phosphoenolpyruvate <=> Oxaloacetate. Orthophosphate + Oxaloacetate <=> H2O + Phosphoenolpyruvate + CO2 (R00345, EC 4.1.1.31). Catalysed by phosphoenolpyruvate carboxylase: IM660_06485.
4) Oxaloacetate <=> (S)-Malate. Reaction R00342 (IM660_05415), as in step 10 of module M00009.
5) (S)-Malate <=> Fumarate. Reaction R01082 (IM660_05235), as in step 9 of module M00009.
6) Fumarate <=> Succinate. Reaction R02164 (IM660_13545, IM660_16020, IM660_13540, IM660_13550), as in step 8 of module M00009.
7) Succinate <=> Succinyl-CoA. Reaction R00405 (sucD, sucC), as in step 7 of module M00009.
8) Succinyl-CoA <=> 2-Oxoglutarate. Reaction R01197. No gene is listed for this step.
9) 2-Oxoglutarate <=> Isocitrate. Reaction R00267 (IM660_14485), as in step 3 of module M00009.
10) Isocitrate <=> cis-Aconitate. Reaction R01900 (acnA), as in step 2 of module M00009.
11) cis-Aconitate <=> Citrate. Reaction R01325 (acnA), as in step 2 of module M00009.
12) Citrate <=> (3S)-Citryl-CoA. Reaction R01322. No gene is listed for this step.
13) (3S)-Citryl-CoA <=> Oxaloacetate + Acetyl-CoA. Reaction R00354. No gene is listed for this step.

## Heme biosynthesis, plants and bacteria, glutamate => heme (module M00121, partly present)
1) L-Glutamate <=> L-Glutamyl-tRNA(Glu). tRNA(Glu) + L-Glutamate + ATP <=> L-Glutamyl-tRNA(Glu) + Diphosphate + AMP (R05578, EC 6.1.1.17). Catalysed by glutamyl-tRNA synthetase: IM660_12580.
2) L-Glutamyl-tRNA(Glu) <=> (S)-4-Amino-5-oxopentanoate. Reaction R04109 (IM660_12765), as in step 1 of module M00846.
3) (S)-4-Amino-5-oxopentanoate <=> 5-Aminolevulinate. Reaction R02272 (IM660_12705), as in step 2 of module M00846.
4) 5-Aminolevulinate <=> Porphobilinogen. Reaction R00036 (hemB), as in step 3 of module M00846.
5) Porphobilinogen <=> Hydroxymethylbilane. Reaction R00084 (hemC), as in step 4 of module M00846.
6) Hydroxymethylbilane <=> Uroporphyrinogen III. Reaction R03165 (IM660_07105, IM660_12715), as in step 5 of module M00846.
7) Uroporphyrinogen III <=> Coproporphyrinogen III. Uroporphyrinogen III <=> Coproporphyrinogen III + 4 CO2 (R03197, EC 4.1.1.37). Catalysed by uroporphyrinogen decarboxylase: hemE (IM660_12740).
8) Coproporphyrinogen III <=> Protoporphyrinogen IX. Reaction R03220 or R06895. No gene is listed for this step.
9) Protoporphyrinogen IX <=> Protoporphyrin. Protoporphyrinogen IX + 3 Oxygen <=> Protoporphyrin + 3 Hydrogen peroxide (R03222, EC 1.3.3.4). Catalysed by protoporphyrinogen/coproporphyrinogen III oxidase: IM660_12735.
10) Protoporphyrin <=> Heme. Protoporphyrin + Fe2+ <=> Heme + 2 H+ (R00310, EC 4.98.1.1). Catalysed by protoporphyrin/coproporphyrin ferrochelatase: IM660_12725.

## Riboflavin biosynthesis, plants and bacteria, GTP => riboflavin/FMN/FAD (module M00125, partly present)
1) GTP <=> 2,5-Diamino-6-(5-phospho-D-ribosylamino)pyrimidin-4(3H)-one. GTP + 4 H2O <=> Formate + 2,5-Diamino-6-(5-phospho-D-ribosylamino)pyrimidin-4(3H)-one + 2 Orthophosphate (R00425, EC 3.5.4.25). Catalysed by 3,4-dihydroxy 2-butanone 4-phosphate synthase / GTP cyclohydrolase II: ribB (IM660_02670).
2) 2,5-Diamino-6-(5-phospho-D-ribosylamino)pyrimidin-4(3H)-one <=> 5-Amino-6-(5'-phosphoribosylamino)uracil. 2,5-Diamino-6-(5-phospho-D-ribosylamino)pyrimidin-4(3H)-one + H2O <=> 5-Amino-6-(5'-phosphoribosylamino)uracil + Ammonia (R03459, EC 3.5.4.26). Catalysed by diaminohydroxyphosphoribosylaminopyrimidine deaminase / 5-amino-6-(5-phosphoribosylamino)uracil reductase: ribD (IM660_02660).
3) 5-Amino-6-(5'-phosphoribosylamino)uracil <=> 5-Amino-6-(5'-phospho-D-ribitylamino)uracil. 5-Amino-6-(5'-phospho-D-ribitylamino)uracil + NADP+ <=> 5-Amino-6-(5'-phosphoribosylamino)uracil + NADPH + H+ (R03458, EC 1.1.1.193). Catalysed by diaminohydroxyphosphoribosylaminopyrimidine deaminase / 5-amino-6-(5-phosphoribosylamino)uracil reductase: ribD.
4) 5-Amino-6-(5'-phospho-D-ribitylamino)uracil <=> 5-Amino-6-(1-D-ribitylamino)uracil. Reaction R07280. No gene is listed for this step.
5) New starting compound: D-Ribulose 5-phosphate <=> L-3,4-Dihydroxybutan-2-one 4-phosphate. D-Ribulose 5-phosphate <=> L-3,4-Dihydroxybutan-2-one 4-phosphate + Formate (R07281, EC 4.1.99.12). Catalysed by 3,4-dihydroxy 2-butanone 4-phosphate synthase / GTP cyclohydrolase II: ribB.
6) 5-Amino-6-(1-D-ribitylamino)uracil + L-3,4-Dihydroxybutan-2-one 4-phosphate <=> 6,7-Dimethyl-8-(D-ribityl)lumazine. 5-Amino-6-(1-D-ribitylamino)uracil + L-3,4-Dihydroxybutan-2-one 4-phosphate <=> 6,7-Dimethyl-8-(D-ribityl)lumazine + 2 H2O + Orthophosphate (R04457, EC 2.5.1.78). Catalysed by 6,7-dimethyl-8-ribityllumazine synthase: IM660_02675.
7) 6,7-Dimethyl-8-(D-ribityl)lumazine <=> Riboflavin. 2 6,7-Dimethyl-8-(D-ribityl)lumazine <=> Riboflavin + 5-Amino-6-(1-D-ribitylamino)uracil (R00066, EC 2.5.1.9). Catalysed by riboflavin synthase: IM660_02665.
8) Riboflavin <=> FMN. ATP + Riboflavin <=> ADP + FMN (R00549, EC 2.7.1.26). Catalysed by riboflavin kinase / FMN adenylyltransferase: IM660_07615.
9) FMN <=> FAD. ATP + FMN <=> Diphosphate + FAD (R00161, EC 2.7.7.2). Catalysed by riboflavin kinase / FMN adenylyltransferase: IM660_07615.

## Heme biosynthesis, bacteria, glutamyl-tRNA => coproporphyrin III => heme (module M00926, partly present)
1) L-Glutamyl-tRNA(Glu) <=> (S)-4-Amino-5-oxopentanoate. Reaction R04109 (IM660_12765), as in step 1 of module M00846.
2) (S)-4-Amino-5-oxopentanoate <=> 5-Aminolevulinate. Reaction R02272 (IM660_12705), as in step 2 of module M00846.
3) 5-Aminolevulinate <=> Porphobilinogen. Reaction R00036 (hemB), as in step 3 of module M00846.
4) Porphobilinogen <=> Hydroxymethylbilane. Reaction R00084 (hemC), as in step 4 of module M00846.
5) Hydroxymethylbilane <=> Uroporphyrinogen III. Reaction R03165 (IM660_07105, IM660_12715), as in step 5 of module M00846.
6) Uroporphyrinogen III <=> Coproporphyrinogen III. Reaction R03197 (hemE), as in step 7 of module M00121.
7) Coproporphyrinogen III <=> Coproporphyrin III. Coproporphyrinogen III + 3 Oxygen <=> Coproporphyrin III + 3 Hydrogen peroxide (R04178, EC 1.3.3.15). Catalysed by protoporphyrinogen/coproporphyrinogen III oxidase: IM660_12735.
8) Coproporphyrin III <=> Fe-coproporphyrin III. Fe-coproporphyrin III + 2 H+ <=> Coproporphyrin III + Fe2+ (R11329, EC 4.99.1.9). Catalysed by protoporphyrin/coproporphyrin ferrochelatase: IM660_12725.
9) Fe-coproporphyrin III <=> Heme. Reaction R11522. No gene is listed for this step.

## Menaquinone biosynthesis, chorismate (+ polyprenyl-PP) => menaquinol (module M00116, partly present)
1) Chorismate <=> Isochorismate (R01717, EC 5.4.4.2). Catalysed by menaquinone-specific isochorismate synthase: IM660_15540.
2) Isochorismate <=> 2-Succinyl-5-enolpyruvyl-6-hydroxy-3-cyclohexene-1-carboxylate. Isochorismate + 2-Oxoglutarate <=> 2-Succinyl-5-enolpyruvyl-6-hydroxy-3-cyclohexene-1-carboxylate + CO2 (R08165, EC 2.2.1.9). Catalysed by 2-succinyl-5-enolpyruvyl-6-hydroxy-3-cyclohexene-1-carboxylate synthase: menD (IM660_15550).
3) 2-Succinyl-5-enolpyruvyl-6-hydroxy-3-cyclohexene-1-carboxylate <=> (1R,6R)-6-Hydroxy-2-succinylcyclohexa-2,4-diene-1-carboxylate. Reaction R08166. No gene is listed for this step.
4) (1R,6R)-6-Hydroxy-2-succinylcyclohexa-2,4-diene-1-carboxylate <=> 2-Succinylbenzoate. 2-Succinylbenzoate + H2O <=> (1R,6R)-6-Hydroxy-2-succinylcyclohexa-2,4-diene-1-carboxylate (R04031, EC 4.2.1.113). Catalysed by o-succinylbenzoate synthase: IM660_15555.
5) 2-Succinylbenzoate <=> 2-Succinylbenzoyl-CoA. ATP + 2-Succinylbenzoate + CoA <=> AMP + Diphosphate + 2-Succinylbenzoyl-CoA (R04030, EC 6.2.1.26). Catalysed by o-succinylbenzoate---CoA ligase: IM660_15590.
6) 2-Succinylbenzoyl-CoA <=> 1,4-Dihydroxy-2-naphthoyl-CoA. 2-Succinylbenzoyl-CoA <=> 1,4-Dihydroxy-2-naphthoyl-CoA + H2O (R07263, EC 4.1.3.36). Catalysed by naphthoate synthase: IM660_15570.
7) 1,4-Dihydroxy-2-naphthoyl-CoA <=> 1,4-Dihydroxy-2-naphthoate. Reaction R07262. No gene is listed for this step.
8) 1,4-Dihydroxy-2-naphthoate + all-trans-Polyprenyl diphosphate <=> Demethylmenaquinol. all-trans-Polyprenyl diphosphate + 1,4-Dihydroxy-2-naphthoate <=> Demethylmenaquinol + Diphosphate + CO2 (R10757, EC 2.5.1.74). Catalysed by 1,4-dihydroxy-2-naphthoate polyprenyltransferase: IM660_15595.
9) Demethylmenaquinol <=> Menaquinol. Demethylmenaquinol + S-Adenosyl-L-methionine <=> Menaquinol + S-Adenosyl-L-homocysteine (R09736, EC 2.1.1.163). Catalysed by demethylmenaquinone methyltransferase / 2-methoxy-6-polyprenyl-1,4-benzoquinol methylase: IM660_15535.

## Shikimate pathway, phosphoenolpyruvate + erythrose-4P => chorismate (module M00022, partly present)
1) Phosphoenolpyruvate + D-Erythrose 4-phosphate <=> 2-Dehydro-3-deoxy-D-arabino-heptonate 7-phosphate. Phosphoenolpyruvate + D-Erythrose 4-phosphate + H2O <=> 2-Dehydro-3-deoxy-D-arabino-heptonate 7-phosphate + Orthophosphate (R01826, EC 2.5.1.54). Catalysed by 3-deoxy-7-phosphoheptulonate synthase: IM660_03195, IM660_10430.
2) 2-Dehydro-3-deoxy-D-arabino-heptonate 7-phosphate <=> 3-Dehydroquinate. 2-Dehydro-3-deoxy-D-arabino-heptonate 7-phosphate <=> 3-Dehydroquinate + Orthophosphate (R03083, EC 4.2.3.4). Catalysed by 3-dehydroquinate synthase: IM660_09880.
3) 3-Dehydroquinate <=> 3-Dehydroshikimate. 3-Dehydroquinate <=> 3-Dehydroshikimate + H2O (R03084, EC 4.2.1.10). Catalysed by 3-dehydroquinate dehydratase II: IM660_09875.
4) 3-Dehydroshikimate <=> Shikimate. Reaction R02413. No gene is listed for this step.
5) Shikimate <=> Shikimate 3-phosphate. ATP + Shikimate <=> ADP + Shikimate 3-phosphate (R02412, EC 2.7.1.71). Catalysed by shikimate kinase: IM660_09885.
6) Shikimate 3-phosphate <=> 5-O-(1-Carboxyvinyl)-3-phosphoshikimate. Phosphoenolpyruvate + Shikimate 3-phosphate <=> Orthophosphate + 5-O-(1-Carboxyvinyl)-3-phosphoshikimate (R03460, EC 2.5.1.19). Catalysed by 3-phosphoshikimate 1-carboxyvinyltransferase: aroA (IM660_13525).
7) 5-O-(1-Carboxyvinyl)-3-phosphoshikimate <=> Chorismate. 5-O-(1-Carboxyvinyl)-3-phosphoshikimate <=> Chorismate + Orthophosphate (R01714, EC 4.2.3.5). Catalysed by chorismate synthase: aroC (IM660_09890).

## Tryptophan biosynthesis, chorismate => tryptophan (module M00023, partly present)
1) Chorismate <=> Anthranilate. Chorismate + Ammonia <=> Anthranilate + Pyruvate + H2O (R00985, EC 4.1.3.27). Catalysed by anthranilate synthase component I: IM660_08880. Alternatively: Chorismate + L-Glutamine <=> Anthranilate + Pyruvate + L-Glutamate (R00986, EC 4.1.3.27). Catalysed by anthranilate synthase component I: IM660_08880.
2) Anthranilate <=> N-(5-Phospho-D-ribosyl)anthranilate. N-(5-Phospho-D-ribosyl)anthranilate + Diphosphate <=> Anthranilate + 5-Phospho-alpha-D-ribose 1-diphosphate (R01073, EC 2.4.2.18). Catalysed by anthranilate phosphoribosyltransferase: trpD (IM660_10460).
3) N-(5-Phospho-D-ribosyl)anthranilate <=> 1-(2-Carboxyphenylamino)-1-deoxy-D-ribulose 5-phosphate (R03509, EC 5.3.1.24). Catalysed by phosphoribosyl isomerase A: priA.
4) 1-(2-Carboxyphenylamino)-1-deoxy-D-ribulose 5-phosphate <=> Indoleglycerol phosphate. 1-(2-Carboxyphenylamino)-1-deoxy-D-ribulose 5-phosphate <=> Indoleglycerol phosphate + CO2 + H2O (R03508, EC 4.1.1.48). Catalysed by indole-3-glycerol phosphate synthase: trpC (IM660_08905).
5) Indoleglycerol phosphate <=> L-Tryptophan. L-Serine + Indoleglycerol phosphate <=> L-Tryptophan + D-Glyceraldehyde 3-phosphate + H2O (R02722, EC 4.2.1.20). Catalysed by tryptophan synthase alpha chain: IM660_08915; tryptophan synthase beta chain: trpB (IM660_08910).

## De novo pyrimidine biosynthesis, glutamine (+ PRPP) => UMP (module M00051, partly present)
1) L-Glutamine <=> Carbamoyl phosphate. 2 ATP + L-Glutamine + HCO3- + H2O <=> 2 ADP + Orthophosphate + L-Glutamate + Carbamoyl phosphate (R00575, EC 6.3.5.5). Catalysed by carbamoyl-phosphate synthase large subunit: carB (IM660_09820); carbamoyl-phosphate synthase small subunit: carA (IM660_09825).
2) Carbamoyl phosphate <=> N-Carbamoyl-L-aspartate. Carbamoyl phosphate + L-Aspartate <=> Orthophosphate + N-Carbamoyl-L-aspartate (R01397, EC 2.1.3.2). Catalysed by aspartate carbamoyltransferase catalytic subunit: IM660_09835.
3) N-Carbamoyl-L-aspartate <=> (S)-Dihydroorotate. (S)-Dihydroorotate + H2O <=> N-Carbamoyl-L-aspartate (R01993, EC 3.5.2.3). Catalysed by dihydroorotase: IM660_09830, IM660_19325.
4) (S)-Dihydroorotate <=> Orotate. (S)-Dihydroorotate + Quinone <=> Orotate + Hydroquinone (R01868, EC 1.3.5.2). Catalysed by dihydroorotate dehydrogenase: IM660_10535.
5) Orotate + 5-Phospho-alpha-D-ribose 1-diphosphate <=> Orotidine 5'-phosphate. Orotidine 5'-phosphate + Diphosphate <=> Orotate + 5-Phospho-alpha-D-ribose 1-diphosphate (R01870, EC 2.4.2.10). Catalysed by orotate phosphoribosyltransferase: IM660_16935.
6) Orotidine 5'-phosphate <=> UMP. Orotidine 5'-phosphate <=> UMP + CO2 (R00965, EC 4.1.1.23). Catalysed by orotidine-5'-phosphate decarboxylase: pyrF (IM660_09815).

## Leucine degradation, leucine => acetoacetate + acetyl-CoA (module M00036, partly present)
1) L-Leucine <=> 4-Methyl-2-oxopentanoate. L-Leucine + 2-Oxoglutarate <=> 4-Methyl-2-oxopentanoate + L-Glutamate (R01090, EC 2.6.1.42). Catalysed by branched-chain amino acid aminotransferase: IM660_12875, IM660_12880.
2) 4-Methyl-2-oxopentanoate + Enzyme N6-(lipoyl)lysine => [Dihydrolipoyllysine-residue (2-methylpropanoyl)transferase] S-(3-methylbutanoyl)dihydrolipoyllysine. 4-Methyl-2-oxopentanoate + Thiamin diphosphate <=> 3-Methyl-1-hydroxybutyl-ThPP + CO2 (R07601, EC 1.2.4.4). Catalysed by 2-oxoisovalerate dehydrogenase E1 component subunit alpha: pdhA (IM660_18295); 2-oxoisovalerate dehydrogenase E1 component subunit beta: IM660_18290. Then: 3-Methyl-1-hydroxybutyl-ThPP + Enzyme N6-(lipoyl)lysine <=> [Dihydrolipoyllysine-residue (2-methylpropanoyl)transferase] S-(3-methylbutanoyl)dihydrolipoyllysine + Thiamin diphosphate (R07602, EC 1.2.4.4). Catalysed by 2-oxoisovalerate dehydrogenase E1 component subunit alpha: pdhA; 2-oxoisovalerate dehydrogenase E1 component subunit beta: IM660_18290.
3) [Dihydrolipoyllysine-residue (2-methylpropanoyl)transferase] S-(3-methylbutanoyl)dihydrolipoyllysine <=> 3-Methylbutanoyl-CoA + Enzyme N6-(dihydrolipoyl)lysine. 3-Methylbutanoyl-CoA + Enzyme N6-(dihydrolipoyl)lysine <=> CoA + [Dihydrolipoyllysine-residue (2-methylpropanoyl)transferase] S-(3-methylbutanoyl)dihydrolipoyllysine (R04097, EC 2.3.1.168). Catalysed by 2-oxoisovalerate dehydrogenase E2 component (dihydrolipoyl transacylase): IM660_18285.
4) Enzyme N6-(dihydrolipoyl)lysine <=> Enzyme N6-(lipoyl)lysine. Reaction R07618 (lpdA), as in step 6 of module M00009.
5) From the product of step 3: 3-Methylbutanoyl-CoA <=> 3-Methylcrotonyl-CoA. Reaction R04095. No gene is listed for this step.
6) 3-Methylcrotonyl-CoA <=> 3-Methylglutaconyl-CoA. ATP + 3-Methylcrotonyl-CoA + HCO3- <=> ADP + Orthophosphate + 3-Methylglutaconyl-CoA (R04138, EC 6.4.1.4). Catalysed by 3-methylcrotonyl-CoA carboxylase alpha subunit: IM660_07230; 3-methylcrotonyl-CoA carboxylase beta subunit: IM660_07225.
7) 3-Methylglutaconyl-CoA <=> (S)-3-Hydroxy-3-methylglutaryl-CoA. Reaction R02085. No gene is listed for this step.
8) (S)-3-Hydroxy-3-methylglutaryl-CoA <=> Acetoacetate. Reaction R01360. No gene is listed for this step.

## Trehalose biosynthesis, D-glucose-1P => trehalose (module M00565, partly present)
1) D-Glucose 1-phosphate <=> ADP-glucose. Reaction R00948 (glgC), as in step 3 of module M00854.
2) ADP-glucose <=> Amylose. Reaction R02421. No gene is listed for this step.
3) Amylose <=> Starch. Reaction R02110 (glgB), as in step 5 of module M00854.
4) Starch <=> Maltodextrin. Starch + n H2O <=> (n+1) Maltodextrin (R11261, EC 3.2.1.68). Catalysed by isoamylase: glgX (IM660_10120), glgX (IM660_13185).
5) Maltodextrin <=> 1-alpha-D-[(1->4)-alpha-D-Glucosyl](n-1)-alpha-D-glucopyranoside (R01824, EC 5.4.99.15). Catalysed by (1->4)-alpha-D-glucan 1-alpha-D-glucosylmutase: treY (IM660_10125).
6) 1-alpha-D-[(1->4)-alpha-D-Glucosyl](n-1)-alpha-D-glucopyranoside <=> alpha,alpha-Trehalose. 1-alpha-D-[(1->4)-alpha-D-Glucosyl](n-1)-alpha-D-glucopyranoside + H2O <=> alpha,alpha-Trehalose + Maltodextrin (R11256, EC 3.2.1.141). Catalysed by maltooligosyltrehalose trehalohydrolase: treZ (IM660_10130).

## Pantothenate biosynthesis, valine/L-aspartate => pantothenate (module M00119, partly present)
1) L-Valine <=> 3-Methyl-2-oxobutanoic acid. Reaction R01214 (IM660_12875, IM660_12880), as in step 5 of module M00019.
2) 3-Methyl-2-oxobutanoic acid <=> 2-Dehydropantoate. 5,10-Methylenetetrahydrofolate + 3-Methyl-2-oxobutanoic acid + H2O <=> Tetrahydrofolate + 2-Dehydropantoate (R01226, EC 2.1.2.11). Catalysed by 3-methyl-2-oxobutanoate hydroxymethyltransferase: panB (IM660_10695).
3) 2-Dehydropantoate <=> (R)-Pantoate. (R)-Pantoate + NADP+ <=> 2-Dehydropantoate + NADPH + H+ (R02472, EC 1.1.1.169). Catalysed by 2-dehydropantoate 2-reductase: IM660_15835.
4) New starting compound: L-Aspartate <=> beta-Alanine. L-Aspartate <=> beta-Alanine + CO2 (R00489, EC 4.1.1.11). Catalysed by aspartate 1-decarboxylase: IM660_03695.
5) (R)-Pantoate + beta-Alanine <=> Pantothenate. Reaction R02473. No gene is listed for this step.

## Fatty acid biosynthesis, initiation (module M00082, partly present)
1) Acetyl-CoA <=> Malonyl-CoA. ATP + Acetyl-CoA + HCO3- <=> ADP + Orthophosphate + Malonyl-CoA (R00742, EC 6.4.1.2). Catalysed by acetyl-CoA/propionyl-CoA/long-chain acyl-CoA carboxylase, biotin carboxylase, biotin carboxyl carrier protein: IM660_14375.
2) Malonyl-CoA <=> Malonyl-[acyl-carrier protein]. Malonyl-CoA + Acyl-carrier protein <=> CoA + Malonyl-[acyl-carrier protein] (R01626, EC 2.3.1.39). Catalysed by [acyl-carrier-protein] S-malonyltransferase: IM660_10785.
3) From the substrate of step 1: Acetyl-CoA <=> Acetyl-[acyl-carrier protein]. Reaction R01624. No gene is listed for this step.
4) Acetyl-[acyl-carrier protein] + Malonyl-[acyl-carrier protein] <=> Acetoacetyl-[acp]. Acetyl-[acyl-carrier protein] + Malonyl-[acyl-carrier protein] <=> Acetoacetyl-[acp] + CO2 + Acyl-carrier protein (R04355, EC 2.3.1.179). Catalysed by 3-oxoacyl-[acyl-carrier-protein] synthase II: IM660_10800.
Alternative to steps 3-4: Acetyl-CoA + Malonyl-[acyl-carrier protein] <=> Acetoacetyl-[acp]. Acetyl-CoA + Malonyl-[acyl-carrier protein] <=> Acetoacetyl-[acp] + CoA + CO2 (R10707, EC 2.3.1.180). Catalysed by 3-oxoacyl-[acyl-carrier-protein] synthase III: IM660_10790, IM660_17155.

## Molybdenum cofactor biosynthesis, GTP => molybdenum cofactor (module M00880, partly present)
1) GTP <=> (8S)-3',8-Cyclo-7,8-dihydroguanosine 5'-triphosphate. GTP + S-Adenosyl-L-methionine + Reduced acceptor <=> (8S)-3',8-Cyclo-7,8-dihydroguanosine 5'-triphosphate + 5'-Deoxyadenosine + L-Methionine + Acceptor (R09394, EC 4.1.99.22). Catalysed by GTP 3',8-cyclase: moaA (IM660_04030).
2) (8S)-3',8-Cyclo-7,8-dihydroguanosine 5'-triphosphate <=> Precursor Z. (8S)-3',8-Cyclo-7,8-dihydroguanosine 5'-triphosphate + H2O <=> Precursor Z + Diphosphate (R11372, EC 4.6.1.17). Catalysed by cyclic pyranopterin monophosphate synthase: moaC (IM660_04060).
3) Precursor Z <=> Molybdopterin. Precursor Z + 2 Thiocarboxy-[sulfur-carrier protein] <=> Molybdopterin + 2 Sulfur-carrier protein (R09395, EC 2.8.1.12). Catalysed by molybdopterin synthase catalytic subunit: IM660_04025.
4) Molybdopterin <=> Adenylated molybdopterin. Reaction R09726. No gene is listed for this step.
5) Adenylated molybdopterin <=> Molybdoenzyme molybdenum cofactor. Adenylated molybdopterin + Molybdate <=> Molybdoenzyme molybdenum cofactor + AMP + H2O (R09735, EC 2.10.1.1). Catalysed by molybdopterin molybdotransferase: IM660_04065, IM660_04390.

## Proline metabolism (module M00972, partly present)
1) L-Ornithine <=> L-Glutamate 5-semialdehyde. L-Ornithine + 2-Oxoglutarate <=> L-Glutamate 5-semialdehyde + L-Glutamate (R00667, EC 2.6.1.13). Catalysed by ornithine--oxo-acid transaminase: rocD (IM660_04330).
2) L-Glutamate 5-semialdehyde <=> (S)-1-Pyrroline-5-carboxylate. L-Glutamate 5-semialdehyde <=> (S)-1-Pyrroline-5-carboxylate + H2O (R03314). Non-enzymatic.
3) (S)-1-Pyrroline-5-carboxylate <=> L-Proline. L-Proline + NAD+ <=> (S)-1-Pyrroline-5-carboxylate + NADH + H+ (R01248, EC 1.5.1.2). Catalysed by pyrroline-5-carboxylate reductase: IM660_15690. Alternatively: Reaction R01251 (IM660_15690), as in step 4 of module M00015.
4) L-Proline <=> (S)-1-Pyrroline-5-carboxylate. Reaction R01253 (IM660_06000, IM660_18810), as in step 1 of module M00970.

## Adenine ribonucleotide degradation, AMP => Urate (module M00958, partly present)
1) AMP <=> IMP. Reaction R00181. No gene is listed for this step.
2) IMP <=> Inosine. IMP + H2O <=> Inosine + Orthophosphate (R01126, EC 3.1.3.5). Catalysed by 5'-nucleotidase: IM660_16650; 5'-nucleotidase: IM660_16925; 5'/3'-nucleotidase: IM660_16525.
3) From the substrate of step 1: AMP <=> Adenosine. AMP + H2O <=> Adenosine + Orthophosphate (R00183, EC 3.1.3.5). Catalysed by 5'-nucleotidase: IM660_16650; 5'-nucleotidase: IM660_16925; 5'/3'-nucleotidase: IM660_16525.
4) Adenosine <=> Inosine. Adenosine + H2O <=> Inosine + Ammonia (R01560, EC 3.5.4.4). Catalysed by adenosine deaminase: IM660_05560, IM660_15370; purine-nucleoside/S-methyl-5'-thioadenosine phosphorylase / adenosine deaminase: IM660_07950.
5) Inosine <=> Hypoxanthine. Inosine + Orthophosphate <=> Hypoxanthine + alpha-D-Ribose 1-phosphate (R01863, EC 2.4.2.1). Catalysed by purine-nucleoside phosphorylase: IM660_05645; purine-nucleoside/S-methyl-5'-thioadenosine phosphorylase / adenosine deaminase: IM660_07950.
6) Hypoxanthine <=> Xanthine. Reaction R01768 or R01769. No gene is listed for this step.
7) Xanthine <=> Urate. Reaction R02103 or R02107. No gene is listed for this step.

## Phenylalanine biosynthesis, chorismate => phenylpyruvate => phenylalanine (module M00024, partly present)
1) Chorismate <=> Prephenate (R01715, EC 5.4.99.5). Catalysed by chorismate mutase: IM660_07070.
2) Prephenate <=> Phenylpyruvate. Prephenate <=> Phenylpyruvate + H2O + CO2 (R01373, EC 4.2.1.51). Catalysed by prephenate dehydratase: IM660_07370.
3) Phenylpyruvate <=> L-Phenylalanine. L-Phenylalanine + 2-Oxoglutarate <=> Phenylpyruvate + L-Glutamate (R00694, EC 2.6.1.9). Catalysed by histidinol-phosphate aminotransferase: IM660_08015.

## Tyrosine biosynthesis, chorismate => HPP => tyrosine (module M00025, partly present)
1) Chorismate <=> Prephenate. Reaction R01715 (IM660_07070), as in step 1 of module M00024.
2) Prephenate <=> 3-(4-Hydroxyphenyl)pyruvate. Prephenate + NAD+ <=> 3-(4-Hydroxyphenyl)pyruvate + CO2 + NADH + H+ (R01728, EC 1.3.1.12). Catalysed by prephenate dehydrogenase: IM660_09200.
3) 3-(4-Hydroxyphenyl)pyruvate <=> L-Tyrosine. L-Tyrosine + 2-Oxoglutarate <=> 3-(4-Hydroxyphenyl)pyruvate + L-Glutamate (R00734, EC 2.6.1.9). Catalysed by histidinol-phosphate aminotransferase: IM660_08015.

## GABA (gamma-Aminobutyrate) shunt (module M00027, partly present)
1) L-Glutamate <=> 4-Aminobutanoate. Reaction R00261. No gene is listed for this step.
2) 4-Aminobutanoate <=> Succinate semialdehyde. 4-Aminobutanoate + 2-Oxoglutarate <=> Succinate semialdehyde + L-Glutamate (R01648, EC 2.6.1.19). Catalysed by 4-aminobutyrate aminotransferase: IM660_14265.
3) Succinate semialdehyde <=> Succinate. Succinate semialdehyde + NAD+ + H2O <=> Succinate + NADH + H+ (R00713, EC 1.2.1.16). Catalysed by succinate-semialdehyde dehydrogenase / glutarate-semialdehyde dehydrogenase: IM660_14270. Alternatively: Succinate semialdehyde + NADP+ + H2O <=> Succinate + NADPH + H+ (R00714, EC 1.2.1.16, 1.2.1.79). Catalysed by succinate-semialdehyde dehydrogenase / glutarate-semialdehyde dehydrogenase: IM660_14270.

## Methionine degradation (module M00035, partly present)
1) L-Methionine <=> S-Adenosyl-L-methionine. Orthophosphate + Diphosphate + S-Adenosyl-L-methionine <=> ATP + L-Methionine + H2O (R00177, EC 2.5.1.6). Catalysed by S-adenosylmethionine synthetase: IM660_09790.
2) S-Adenosyl-L-methionine <=> S-Adenosyl-L-homocysteine. S-Adenosyl-L-methionine + DNA cytosine <=> S-Adenosyl-L-homocysteine + 5-Methylcytosine in DNA (R04858, EC 2.1.1.37). Catalysed by DNA (cytosine-5)-methyltransferase 1: IM660_00060.
3) S-Adenosyl-L-homocysteine <=> L-Homocysteine. S-Adenosyl-L-homocysteine + H2O <=> Adenosine + L-Homocysteine (R00192, EC 3.13.2.1). Catalysed by adenosylhomocysteinase: IM660_13880.
4) L-Serine + L-Homocysteine <=> L-Cystathionine. Reaction R01290. No gene is listed for this step.

## C1-unit interconversion, prokaryotes (module M00140, partly present)
1) Tetrahydrofolate <=> 5,10-Methylenetetrahydrofolate. 5,10-Methylenetetrahydrofolate + Glycine + H2O <=> Tetrahydrofolate + L-Serine (R00945, EC 2.1.2.1). Catalysed by glycine hydroxymethyltransferase: IM660_05450.
2) 5,10-Methylenetetrahydrofolate <=> 5,10-Methenyltetrahydrofolate. 5,10-Methylenetetrahydrofolate + NADP+ <=> 5,10-Methenyltetrahydrofolate + NADPH (R01220, EC 1.5.1.5). Catalysed by methylenetetrahydrofolate dehydrogenase (NADP+) / methenyltetrahydrofolate cyclohydrolase: IM660_05455.
